One subsystem of AGORA 1.03 Alistipes finegoldii DSM 17242, a genome-scale metabolic model of Alistipes finegoldii DSM 17242: 3 reactions and 2 genes.

reaction | equation | compartment | EC | gene rule | PMID
Guanine Phosphoribosyltransferase | Guanine + 5-Phospho-alpha-D-ribose 1-diphosphate → GMP + Diphosphate | cytosol | 2.4.2.22, 2.4.2.7, 2.4.2.8 | g.27343.CDS.73 | -
Hypoxanthine Phosphoribosyltransferase (Hypoxanthine) | Hypoxanthine + 5-Phospho-alpha-D-ribose 1-diphosphate → IMP + Diphosphate | cytosol | 2.4.2.8 | g.27343.CDS.73 | -
uracil phosphoribosyltransferase | 5-Phospho-alpha-D-ribose 1-diphosphate + uracil → Diphosphate + UMP | cytosol | 2.4.2.9 | unknown gene and g.27343.CDS.1804 | -

Subsystem: Nucleotide salvage pathway